One subsystem of AGORA2 Escherichia coli O104 H4 str Ec11 9941, a genome-scale metabolic model of Escherichia coli O104 H4 str Ec11 9941, version 2.01: 24 reactions and 22 genes.

reaction | equation | compartment | EC | gene rule | PMID
S-Adenosyl-L-methionine:zymosterol C-methyltransferase | S-Adenosyl-L-methionine + zymosterol <=> S-Adenosyl-L-homocysteine + Fecosterol + H+ | cytosol | - | WP_000816232.1 or AK817_RS05355 | -
S-Adenosyl-L-methionine: Cycloartenol Methyltransferase | S-Adenosyl-L-methionine + Cycloartenol <=> 24-Methylenecycloartanol + S-Adenosyl-L-homocysteine + H+ | cytosol | - | WP_000816232.1 or AK817_RS05355 | -
S-Adenosyl-L-methionine:cytochrome-c-L-lysine N6-methyltransferase | Protein N6,N6-dimethyl-L-lysine + S-Adenosyl-L-methionine <=> Protein N6,N6,N6-trimethyl-L-lysine + S-Adenosyl-L-homocysteine | cytosol | - | AK817_RS02310 | -
S-Adenosyl-L-methionine:calmodulin-L-lysine N6-methyltransferase | S-Adenosyl-L-methionine + Calmodulin L-lysine <=> S-Adenosyl-L-homocysteine + Calmodulin N6-methyl-L-lysine + H+ | cytosol | - | AK817_RS02310 | -
S-adenosyl-L-methionine:16-methoxy-2,3-dihydro-3-hydroxytabersonine N-methyltransferase | 16-Methoxy-2,3-dihydro-3-hydroxytabersonine + S-Adenosyl-L-methionine <=> S-Adenosyl-L-homocysteine + Deacetoxyvindoline + H+ | cytosol | - | AK817_RS15735 or WP_000805455.1 | -
S-Adenosyl-L-methionine:5,7,4-trihydroxyflavone 4-O-methyltransferase | S-Adenosyl-L-methionine + Apigenin <=> Acacetin + S-Adenosyl-L-homocysteine + H+ | cytosol | - | WP_000098911.1 or AK817_RS25130 | -
hydroxycinnamoyl-CoA:anthocyanidin 3,5-diglucoside 5-O-glucoside-6-O-hydroxycinnamoyltransferase | Caffeoyl-CoA + Pelargonidin 3,5-di-beta-D-glucoside <=> CoA + H+ + Pelargonidin 3-glucoside 5-caffeoylglucoside | cytosol | - | AK817_RS10850 | -
hydroxycinnamoyl-CoA:anthocyanidin 3,5-diglucoside 5-O-glucoside-6-O-hydroxycinnamoyltransferase | Caffeoyl-CoA + Delphinidin 3,5-diglucoside <=> CoA + Delphinidin 3-glucoside 5-caffoyl-glucoside + H+ | cytosol | - | AK817_RS10850 | -
hydroxycinnamoyl-CoA:anthocyanidin 3,5-diglucoside 5-O-glucoside-6-O-hydroxycinnamoyltransferase | 4-coumaroyl-CoA(4-) + Pelargonidin 3,5-di-beta-D-glucoside <=> Pelargonidin 3-O-beta-D-glucoside 5-O-(6-coumaroyl-beta-D-glucoside) + CoA | cytosol | - | AK817_RS10850 | -
hydroxycinnamoyl-CoA:anthocyanidin 3,5-diglucoside 5-O-glucoside-6-O-hydroxycinnamoyltransferase | 4-coumaroyl-CoA(4-) + Delphinidin 3,5-diglucoside <=> Delphinidin 3-O-beta-D-glucoside 5-O-(6-coumaroyl-beta-D-glucoside) + CoA | cytosol | - | AK817_RS10850 | -
hydroxycinnamoyl-CoA:anthocyanidin 3,5-diglucoside 5-O-glucoside-6-O-hydroxycinnamoyltransferase | Caffeoyl-CoA + Cyanin <=> Cyanidin 3-glucoside 5-caffeoylglucoside + CoA + H+ | cytosol | - | AK817_RS10850 | -
hydroxycinnamoyl-CoA:anthocyanidin 3,5-diglucoside 5-O-glucoside-6-O-hydroxycinnamoyltransferase | 4-coumaroyl-CoA(4-) + Cyanin <=> Cyanidin 3-O-beta-D-glucoside 5-O-(6-coumaroyl-beta-D-glucoside) + CoA | cytosol | - | AK817_RS10850 | -
Kievitone-hydrate hydro-lyase | Kievitone hydrate <=> H2O + Kievitone | cytosol | - | AK817_RS23065 | -
4-Methylumbelliferyl-acetate acylhydrolase | 4-Methylumbelliferyl acetate + H2O <=> Acetate + H+ + Hymecromone | cytosol | - | WP_000801832.1 or AK817_RS17600 | -
Malonyl-CoA:anthranilate N-malonyltransferase | anthranilate + Malonyl-CoA <=> CoA + N-Malonylanthranilate | cytosol | - | AK817_RS15890 or WP_001186650.1 | -
(R)-mandelate:NAD+ 2-oxidoreductase | NAD+ + (R)-Mandelate <=> Benzoylformate + H+ + NADH | cytosol | - | WP_000799956.1 or WP_001289162.1 or AK817_RS08945 | -
Orsellinate carboxy-lyase | H+ + Orsellinate <=> CO2 + Orcinol | cytosol | - | WP_000863197.1 | -
quercetin:oxygen 2,3-oxidoreductase (decyclizing) | O2 + Quercetin <=> 2-Protocatechoylphloroglucinolcarboxylate + carbon monoxide | cytosol | - | WP_000639066.1 | -
(R)-(+)-Citronellal:NAD+ Oxidoreductase | H2O + NAD+ + (R)-(+)-Citronellal <=> Citronellate + 2 H+ + NADH | cytosol | - | WP_000799956.1 or AK817_RS08945 or WP_001289162.1 | -
(S)-(-)-Citronellal:NAD+ Oxidoreductase | H2O + NAD+ + (S)-3,7-Dimethyloct-6-enal <=> Citronellate + 2 H+ + NADH | cytosol | - | WP_000799956.1 or AK817_RS08945 or WP_001289162.1 | -
thiomorpholine-3-carboxylate:NADP+ 5,6-oxidoreductase | NADP+ + Thiomorpholine 3-carboxylate <=> 3,4-Dehydrothiomorpholine-3-carboxylate + H+ + NADPH | cytosol | - | WP_001028096.1 or AK817_RS20185 | -
thiomorpholine-3-carboxylate:NAD+ 5,6-oxidoreductase | NAD+ + Thiomorpholine 3-carboxylate <=> 3,4-Dehydrothiomorpholine-3-carboxylate + H+ + NADH | cytosol | - | AK817_RS20185 or WP_001028096.1 | -
violaxanthin-neoxanthin isomerase (epoxide-opening) | Violaxanthin <=> Neoxanthin | cytosol | - | AK817_RS18875 or AK817_RS15020 | -
violaxanthin-neoxanthin isomerase (epoxide-opening) | 9-cis-Neoxanthin <=> 9-cis-Violaxanthin | cytosol | - | AK817_RS18875 or AK817_RS15020 | -

Subsystem: Flavonoid, isoflavonoid, and polyphenol metabolism